Citric Acid Cycle in an organism or community that the file does not name
Subsystem of SRR9275277.asm1 (Gibbons-Lab/2021_microbiome_course_data), a genome-scale metabolic model of an organism or community that the file does not name. It holds 14 reactions and 14 genes.
The model file names no subsystems; reactions are grouped by the subsystem or pathway that their identifiers have in BiGG, VMH, KEGG or MetaCyc, so a group may be only a fragment of its pathway.

1. FRD, EC 1.3.5.1
   FADH2 + Fumarate → FAD + Succinate  (cytosol)
   Genes: k141_70_42

2. Succinyl-CoA synthetase (ADP-forming), EC 6.2.1.5
   ATP + CoA + Succinate ⇌ ADP + Phosphate + Succinyl-CoA  (cytosol)
   Genes: k141_70_23

3. Fumarate reductase
   Fumarate + Menaquinol 8 → Menaquinone 8 + Succinate  (cytosol)
   Genes: k141_70_42

4. Fumarate reductase, EC 1.3.99.1
   2-Demethylmenaquinol 8 + Fumarate → 2-Demethylmenaquinone 8 + Succinate  (cytosol)
   Genes: k141_70_42

5. Fumarase, EC 4.2.1.2
   Fumarate + H2O ⇌ L-Malate  (cytosol)
   Genes: k141_51_106

6. Malate dehydrogenase, EC 1.1.1.299, 1.1.1.37
   L-Malate + NAD+ ⇌ H+ + NADH + Oxaloacetate  (cytosol)
   Genes: k141_26_42

7. Citrate synthase, EC 2.3.3.1, 2.3.3.16, 2.3.3.3
   Acetyl-CoA + H2O + Oxaloacetate → Citrate + CoA + H+  (cytosol)
   Genes: k141_10_42

8. Aconitate hydratase, EC 4.2.1.3
   Citrate ⇌ Isocitrate  (cytosol)
   Genes: k141_10_40 or (k141_19_52 and k141_19_53)

9. Aconitase (half-reaction B, Isocitrate hydro-lyase), EC 4.2.1.3
   Cis-Aconitate + H2O ⇌ Isocitrate  (cytosol)
   Genes: k141_10_40

10. Isocitrate dehydrogenase (NADP), EC 1.1.1.42
   Isocitrate + NADP+ ⇌ 2-Oxoglutarate + CO2 + NADPH  (cytosol)
   Genes: k141_10_41

11. 2-Oxogluterate dehydrogenase, EC 1.2.1.52, 1.2.4.2, 1.8.1.4, 2.3.1.61
   2-Oxoglutarate + CoA + NAD+ → CO2 + NADH + Succinyl-CoA  (cytosol)
   Genes: k141_23_30 or k141_70_31

12. MNXR84838
   2-Oxoglutarate + CoA + 2 Oxidized ferredoxin → CO2 + 2 Reduced ferredoxin + H+ + Succinyl-CoA  (cytosol)
   Genes: k141_57_14 and k141_57_15

13. Aconitase (half-reaction A, Citrate hydro-lyase), EC 4.2.1.3
   Citrate ⇌ Cis-Aconitate + H2O  (cytosol)
   Genes: k141_10_40

14. Succinate dehydrogenase, EC 1.3.5.1
   FADH2 + Fumarate → FAD + Succinate  (cytosol)
   Genes: k141_11_80 or k141_70_42